Naphthalene degradation - Lactococcus lactis subsp. lactis CV56
KEGG pathway llt00626
Organism: Lactococcus lactis subsp. lactis CV56 (Prokaryotes > Bacteria > Bacilli > Lactococcus)
Genes are placed on KEGG's reference pathway by orthology. The organism may not use every step.
Class: Metabolism > Xenobiotics biodegradation and metabolism

Reactions:
- 1-Hydroxymethylnaphthalene => 1-Naphthaldehyde. 1-Hydroxymethylnaphthalene + NAD+ <=> 1-Naphthaldehyde + NADH + H+ (R06917, EC 1.1.1.1). Catalysed by acetaldehyde dehydrogenase / alcohol dehydrogenase: adhE (CVCAS_2184); alcohol dehydrogenase, propanol-preferring: adhA (CVCAS_1741).
- (2-Naphthyl)methanol => 2-Naphthaldehyde. (2-Naphthyl)methanol + NAD+ <=> 2-Naphthaldehyde + NADH + H+ (R06927, EC 1.1.1.1). Catalysed by acetaldehyde dehydrogenase / alcohol dehydrogenase: adhE; alcohol dehydrogenase, propanol-preferring: adhA.
